One subsystem of AGORA2 Carnobacterium maltaricum DSM 20722, a genome-scale metabolic model of Carnobacterium maltaricum DSM 20722, version 2.01: 5 reactions and 5 genes.
Reactions are grouped by the subsystem they have in other AGORA2 strains.

1. Hydroxymethylglutaryl CoA synthase, EC 2.3.3.10
   CoA + H+ + Hydroxymethylglutaryl-CoA <=> Acetoacetyl-CoA + Acetyl-CoA + H2O  (cytoplasm)
   Genes: IV75_RS15525
   MetaNetX MNXR100660

2. Mevalonate Kinase (ATP) Cytosol
   ATP + (R)-mevalonate => (R)-5-phosphonatomevalonate(3-) + ADP + H+  (cytoplasm)
   Genes: IV75_RS08265
   MetaNetX MNXR3507

3. Phosphomevalonate Kinase, Cytosol
   (R)-5-phosphonatomevalonate(3-) + ATP => (R)-5-Diphosphomevalonate + ADP  (cytoplasm)
   Genes: IV75_RS08275
   MetaNetX MNXR69766

4. Diphosphomevalonate Decarboxylase, Cytosol
   (R)-5-Diphosphomevalonate + ATP => ADP + CO2 + Isopentenyl diphosphate + phosphate  (cytoplasm)
   Genes: IV75_RS08270
   MetaNetX MNXR68753

5. Isopentenyl-Diphosphate D-Isomerase, EC 5.3.3.2
   Isopentenyl diphosphate <=> Dimethylallyl diphosphate  (cytoplasm)
   Genes: IV75_RS08280
   Rhea 23287; KEGG R01123; MetaNetX MNXR100796

Genes: IV75_RS08270, IV75_RS15525, IV75_RS08280, IV75_RS08265, IV75_RS08275

Subsystem: Squalene and cholesterol synthesis